515621.3 (emmamglass/PATHGENN): Limonene and pinene degradation
Organism: Clostridium botulinum Ba4 str. 657
3 reactions and 4 genes.
The model file names no subsystems; reactions are grouped by the subsystem or pathway that their identifiers have in BiGG, VMH, KEGG or MetaCyc, so a group may be only a fragment of its pathway.
Identifiers like lmoi:VV02_08280 are KEGG genes, often of other species, which seem to stand in for this genome's matching genes.

- (4S,7R)-4-Isopropenyl-7-methyl-2-oxo-oxepanone + H2O → (3S)-6-Hydroxy-3-isopropenyl-heptanoate + H+ in the cytosol. 4-isopropenyl-7-methyloxepan-2-one lactonohydrolase (EC 3.1.1.83), encoded by lmoi:VV02_08280 or lmoi:VV02_16325.
- Perillyl alcohol + NAD ⇌ Perillaldehyde + NADH + H+ in the cytosol. Perillyl-alcohol:NAD+ oxidoreductase (EC 1.1.1.144), encoded by ag:AAC25032.
- H2O + NAD + Perillaldehyde ⇌ Perillic acid + NADH + 2 H+ in the cytosol. Aldehyde:NAD+ oxidoreductase (EC 1.2.1.3), encoded by cbi:CLJ_B1148.

Genes: lmoi:VV02_08280, lmoi:VV02_16325, ag:AAC25032, cbi:CLJ_B1148